One subsystem of Pseudomonas_aeruginosa_RSW8_SEED_model (liaochen1988/Source_code_for_Pseudomonas_Metabolomics_Paper), a genome-scale metabolic model of Pseudomonas aeruginosa: 18 reactions and 14 genes.
The model file names no subsystems; reactions are grouped by the subsystem or pathway that their identifiers have in BiGG, VMH, KEGG or MetaCyc, so a group may be only a fragment of its pathway.

1. phosphoenolpyruvate D arabinose 5 phosphate C 1 carboxyvinyltransferase phosphate hydrolysing 2 carboxy 2 oxoethyl forming, EC 2.5.1.55, 4.1.2.16
   H2O + Phosphoenolpyruvate + D-Arabinose5-phosphate -> Phosphate + 3-Deoxy-D-manno-octulosonate8-phosphate  (cytosol_0)
   Genes: fig|287.6647.peg.1447

2. 3-Deoxy-D-manno-octulosonate-8-phosphate 8-phosphohydrolase, EC 3.1.3.45
   H2O + 3-Deoxy-D-manno-octulosonate8-phosphate -> Phosphate + KDO  (cytosol_0)
   Genes: fig|287.6647.peg.5338

3. CTP:3-deoxy-D-manno-octulosonate cytidylyltransferase, EC 2.7.7.38
   CTP + KDO -> PPi + H+ + CMP-KDO  (cytosol_0)
   Genes: fig|287.6647.peg.2174 or (fig|287.6647.peg.1432 or fig|287.6647.peg.2997)

4. CMP 3 deoxy D manno oct 2 ulosonate KDO lipid IVA 3 deoxy D manno oct 2 ulosonate transferase, EC 2.4.99.13
   CMP-KDO + KDO-lipid IV(A) -> CMP + kdo2-lipid iva + H+  (cytosol_0)
   Genes: unknown gene

5. Endotoxin Synthesis (lauroyl transferase), EC 2.3.1.-, 2.3.1.241
   kdo2-lipid iva + Dodecanoyl-ACP -> Lauroyl-KDO2-lipid IV(A) + ACP  (cytosol_0)
   Genes: fig|287.6647.peg.1862 or fig|287.6647.peg.11

6. Endotoxin Synthesis (myristoyl transferase), EC 2.3.1.-
   Lauroyl-KDO2-lipid IV(A) + Myristoyl-ACP -> ACP + kdo2-lipid a  (cytosol_0)
   Genes: unknown gene

7. CMP 3 deoxy D manno oct 2 ulosonate lipid IVA 3 deoxy D manno oct 2 ulosonate transferase, EC 2.4.99.12
   CMP-KDO + Lipid IV(A) -> KDO-lipid IV(A) + H+ + CMP  (cytosol_0)
   Genes: unknown gene

8. 3 Hydroxytetradecanoly acyl carrier protein UDP N acetyl glucosamine 3 O 3 hydroxytetradecanoyltransferase, EC 2.3.1.129
   UDP-N-acetylglucosamine + H+ + HMA -> UDP-3-O-(beta-hydroxymyristoyl)-N-acetylglucosamine + ACP  (cytosol_0)
   Genes: fig|287.6647.peg.1439

9. UDP 3 O 3R 3 hydroxymyristoyl N acetylglucosamine amidohydrolase, EC 3.5.1.108
   H2O + UDP-3-O-(beta-hydroxymyristoyl)-N-acetylglucosamine <-> Acetate + UDP-3-O-(beta-hydroxymyristoyl)-D-glucosamine  (cytosol_0)
   Genes: fig|287.6647.peg.5284

10. 3R 3 hydroxymyristoyl acyl carrier protein UDP 3 O 3R 3 hydroxymyristoyl alpha D glucosamine N acetyltransferase, EC 2.3.1.191
   UDP-3-O-(beta-hydroxymyristoyl)-D-glucosamine + HMA -> UDP-2,3-bis(3-hydroxytetradecanoyl)glucosamine + ACP  (cytosol_0)
   Genes: fig|287.6647.peg.1437

11. UDP 2 3 bis3 hydroxytetradecanoylglucosamine 2 3 bis 3 hydroxytetradecanoyl alpha D glucosaminyl 1 phosphate 2 3 bis3 hydroxytetradecanoyl glucosaminyltransferase, EC 2.4.1.182
   UDP-2,3-bis(3-hydroxytetradecanoyl)glucosamine + Lipid X <-> UDP + Lipid A disaccharide  (cytosol_0)
   Genes: fig|287.6647.peg.1440

12. ATP 2 3 2 3 tetrakis3 hydroxytetradecanoyl D glucosaminyl beta D 1 6 glucosaminyl alpha phosphate 4 O phosphotransferase, EC 2.7.1.130
   ATP + Lipid A disaccharide <-> ADP + H+ + Lipid IV(A)  (cytosol_0)
   Genes: fig|287.6647.peg.2172

13. UDP 2 3 bis3R 3 hydroxymyristoyl alpha D glucosamine 2 3 bis3R 3 hydroxymyristoyl beta D glucosaminyl 1 phosphate phosphohydrolase, EC 3.6.1.54
   H2O + UDP-2,3-bis(3-hydroxytetradecanoyl)glucosamine -> 2 H+ + UMP + Lipid X  (cytosol_0)
   Genes: fig|287.6647.peg.3934

14. D glycero beta D manno heptose 7 phosphate aldose ketose isomerase, EC 5.3.1.28
   Sedoheptulose7-phosphate -> D-Glycero-D-manno-heptose7-phosphate  (cytosol_0)
   Genes: unknown gene

15. ATP D glycero beta D manno heptose 7 phosphate 1 phosphotransferase, EC 2.7.1.167
   ATP + D-Glycero-D-manno-heptose7-phosphate -> D-Glycero-D-manno-heptose1-7-bisphosphate + H+ + ADP  (cytosol_0)
   Genes: unknown gene

16. D glycero beta D manno heptose 1 7 bisphosphate 7 phosphohydrolase, EC 3.1.3.82
   H2O + D-Glycero-D-manno-heptose1-7-bisphosphate -> D-Glycero-D-manno-heptose1-phosphate + Phosphate  (cytosol_0)
   Genes: unknown gene

17. ATP D glycero beta D manno heptose 1 phosphate adenylyltransferase, EC 2.7.7.70
   D-Glycero-D-manno-heptose1-phosphate + ATP -> PPi + ADP-D-glycero-D-manno-heptose  (cytosol_0)
   Genes: unknown gene

18. ADP-D-glycero-D-manno-heptose 6-epimerase, EC 5.1.3.20
   ADP-D-glycero-D-manno-heptose <-> ADP-L-glycero-D-manno-heptose  (cytosol_0)
   Genes: fig|287.6647.peg.1757

Subsystem: Lipopolysaccharide biosynthesis